One subsystem of KB18 (AGStecher/OMM12-Resource), a genome-scale metabolic model of Acutalibacter muris: 62 reactions and 5 genes.

1. Dodecanoyl-[acyl-carrier protein]:malonyl-CoA C-acyltransferase(decarboxylating, oxoacyl- and enoyl-reducing), EC 1.3.1.9
   H+ + NADH + (2E)-Dodecenoyl-[acp] -> NAD + Dodecanoyl-ACP  (cytosol)
   Genes: QQR28500_1 or QQR29184_1
   KEGG R04724; MetaNetX MNXR109080

2. dodecanoyl-[acyl-carrier-protein]:malonyl-[acyl-carrier-protein] C-acyltransferase (decarboxylating), EC 2.3.1.179, 2.3.1.41
   H+ + Dodecanoyl-ACP + Malonyl-acyl-carrierprotein- -> CO2 + 3-oxotetradecanoyl-acp + ACP  (cytosol)
   Genes: QQR28498_1 or QQR28501_1 or QQR29184_1
   KEGG R04726; MetaNetX MNXR109082

3. (3R)-3-Hydroxytetradecanoyl-[acyl-carrier-protein]:NADP+ oxidoreductase, EC 2.3.1.86
   NADP + HMA <-> H+ + NADPH + 3-oxotetradecanoyl-acp  (cytosol)
   Genes: QQR29184_1 or QQR32060_1
   KEGG R04566; MetaNetX MNXR94944

4. (3R)-3-Hydroxybutanoyl-[acyl-carrier-protein] hydro-lyase, EC 4.2.1.59, 4.2.1.58, 4.2.1.60, 4.2.1.61
   (R)-3-Hydroxybutanoyl-[acyl-carrier protein] -> H2O + But-2-enoyl-[acyl-carrier protein]  (cytosol)
   KEGG R04428; MetaNetX MNXR94886

5. Butyryl-[acyl-carrier protein]:malonyl-CoA C-acyltransferase(decarboxylating, oxoacyl- and enoyl-reducing), EC 1.3.1.9
   H+ + NADH + But-2-enoyl-[acyl-carrier protein] -> NAD + Butyryl-ACP  (cytosol)
   Genes: QQR28500_1 or QQR29184_1
   KEGG R04429; MetaNetX MNXR108883

6. butyryl-[acyl-carrier protein]:malonyl-[acyl-carrier-protein] C-acyltransferase (decarboxylating), EC 2.3.1.179, 2.3.1.41
   H+ + Butyryl-ACP + Malonyl-acyl-carrierprotein- -> CO2 + 3-Oxohexanoyl-[acp] + ACP  (cytosol)
   Genes: QQR28498_1 or QQR28501_1 or QQR29184_1
   KEGG R04952; MetaNetX MNXR109245

7. (3R)-3-Hydroxyhexanoyl-[acyl-carrier-protein]:NADP+ oxidoreductase, EC 2.3.1.86
   NADP + D-3-Hydroxyhexanoyl-[acp] <-> H+ + NADPH + 3-Oxohexanoyl-[acp]  (cytosol)
   Genes: QQR29184_1 or QQR32060_1
   KEGG R04953; MetaNetX MNXR94952

8. 3-hydroxyacyl-[acyl-carrier-protein] dehydratase (n-C4:0), EC 4.2.1.59, 4.2.1.58, 4.2.1.60, 4.2.1.61
   (R)-3-Hydroxyacyl-[acyl-carrier protein] <-> H2O + But-2-enoyl-[acyl-carrier protein]  (cytosol)

9. (3R)-3-Hydroxybutanoyl-[acyl-carrier-protein] hydro-lyase, EC 2.3.1.86
   D-3-Hydroxyhexanoyl-[acp] <-> H2O + (2E)-Hexenoyl-[acp]  (cytosol)
   Genes: QQR29184_1
   KEGG R04954; MetaNetX MNXR94887

10. Hexanoyl-[acyl-carrier protein]:malonyl-CoA C-acyltransferase(decarboxylating, oxoacyl- and enoyl-reducing), EC 1.3.1.9
   H+ + NADH + (2E)-Hexenoyl-[acp] -> NAD + Hexanoyl-ACP  (cytosol)
   Genes: QQR28500_1 or QQR29184_1
   KEGG R04955; MetaNetX MNXR109246

11. hexanoyl-[acyl-carrier protein]:malonyl-[acyl-carrier-protein] C-acyltransferase (decarboxylating), EC 2.3.1.179, 2.3.1.41
   H+ + Hexanoyl-ACP + Malonyl-acyl-carrierprotein- -> CO2 + 3-oxooctanoyl-acp + ACP  (cytosol)
   Genes: QQR28498_1 or QQR28501_1 or QQR29184_1
   KEGG R04957; MetaNetX MNXR109248

12. (3R)-3-Hydroxyoctanoyl-[acyl-carrier-protein]:NADP+ oxidoreductase, EC 2.3.1.86
   NADP + (R)-3-Hydroxyoctanoyl-[acyl-carrier protein] <-> H+ + NADPH + 3-oxooctanoyl-acp  (cytosol)
   Genes: QQR29184_1 or QQR32060_1
   KEGG R04536; MetaNetX MNXR94953

13. Hexanoyl-[acyl-carrier protein]:oxoacyl- and enoyl-reducing and thioester-hydrolysing), EC 2.3.1.86, 2.3.1.85
   H+ + NADPH + (2E)-Hexenoyl-[acp] -> NADP + Hexanoyl-ACP  (cytosol)
   Genes: QQR28500_1 or QQR29184_1
   KEGG R04956; MetaNetX MNXR109247

14. (3R)-3-Hydroxypalmitoyl-[acyl-carrier-protein] hydro-lyase, EC 2.3.1.86
   R-3-hydroxypalmitoyl-acyl-carrierprotein- <-> H2O + (2E)-Hexadecenoyl-[acp]  (cytosol)
   Genes: QQR29184_1
   KEGG R04544; MetaNetX MNXR94881

15. Hexadecanoyl-[acyl-carrier protein]:malonyl-CoA C-acyltransferase(decarboxylating, oxoacyl- and enoyl-reducing), EC 1.3.1.9
   H+ + NADH + (2E)-Hexadecenoyl-[acp] -> NAD + hexadecanoyl-acp  (cytosol)
   Genes: QQR28500_1 or QQR29184_1
   KEGG R04969; MetaNetX MNXR109258

16. trans hexadecenoyl-[acp] reductase, EC 1.3.1.9
   H+ + NADH + (2E)-Hexadecenoyl-[acp] -> NAD + Palmitoyl-ACP  (cytosol)
   Genes: QQR28500_1

17. 3-oxoacyl-[acyl-carrier-protein] synthase (n-C18:0), EC 2.3.1.179, 2.3.1.41
   H+ + Malonyl-acyl-carrierprotein- + Palmitoyl-ACP -> CO2 + ACP + 3-Oxooctadecanoyl-[acyl-carrier protein]  (cytosol)
   Genes: QQR28498_1

18. 3-oxoacyl-[acyl-carrier-protein] reductase (n-C18:0), EC 1.1.1.100
   H+ + NADPH + 3-Oxooctadecanoyl-[acyl-carrier protein] <-> NADP + R-3-Hydroxyoctadecanoyl-acyl-carrierprotein-  (cytosol)
   Genes: QQR32060_1

19. 3-hydroxyacyl-[acyl-carrier-protein] dehydratase (n-C18:0), EC 4.2.1.59, 4.2.1.58, 4.2.1.60, 4.2.1.61
   R-3-Hydroxyoctadecanoyl-acyl-carrierprotein- -> H2O + trans-octadec-2-enoyl-[acyl-carrier protein]  (cytosol)
   KEGG R07764; MetaNetX MNXR94883

20. trans hexadecenoyl-[acp] reductase (NADPH, B-specific), EC 1.3.1.10, 1.3.1.104, 1.3.1.39
   H+ + NADPH + (2E)-Hexadecenoyl-[acp] <-> NADP + Palmitoyl-ACP  (cytosol)
   Genes: QQR28500_1

21. (3R)-3-Hydroxybutanoyl-[acyl-carrier-protein] hydro-lyase, EC 2.3.1.86
   (R)-3-Hydroxyoctanoyl-[acyl-carrier protein] -> H2O + (2E)-Octenoyl-[acp]  (cytosol)
   Genes: QQR29184_1
   KEGG R04537; MetaNetX MNXR94888

22. Octanoyl-[acyl-carrier protein]:malonyl-CoA C-acyltransferase(decarboxylating, oxoacyl- and enoyl-reducing), EC 1.3.1.9
   H+ + NADH + (2E)-Octenoyl-[acp] -> NAD + Octanoyl-ACP  (cytosol)
   Genes: QQR28500_1 or QQR29184_1
   KEGG R04958; MetaNetX MNXR109249

23. Octanoyl-[acyl-carrier protein]:malonyl-[acyl-carrier-protein] C-acyltransferase (decarboxylating), EC 2.3.1.179, 2.3.1.41
   H+ + Octanoyl-ACP + Malonyl-acyl-carrierprotein- -> CO2 + 3-oxodecanoyl-acp + ACP  (cytosol)
   Genes: QQR28498_1 or QQR28501_1 or QQR29184_1
   KEGG R04960; MetaNetX MNXR109251

24. (3R)-3-Hydroxydecanoyl-[acyl-carrier-protein]:NADP+ oxidoreductase, EC 2.3.1.86
   H+ + NADPH + 3-oxodecanoyl-acp -> NADP + (R)-3-Hydroxydecanoyl-[acyl-carrier protein]  (cytosol)
   Genes: QQR29184_1 or QQR32060_1
   KEGG R04534; MetaNetX MNXR94941

25. (3R)-3-Hydroxybutanoyl-[acyl-carrier-protein] hydro-lyase, EC 2.3.1.86
   (R)-3-Hydroxydecanoyl-[acyl-carrier protein] <-> H2O + (2E)-Decenoyl-[acp]  (cytosol)
   Genes: QQR29184_1
   KEGG R04535; MetaNetX MNXR94876

26. Decanoyl-[acyl-carrier protein]:malonyl-CoA C-acyltransferase(decarboxylating, oxoacyl- and enoyl-reducing), EC 1.3.1.9
   H+ + NADH + (2E)-Decenoyl-[acp] -> NAD + Decanoyl-ACP  (cytosol)
   Genes: QQR28500_1 or QQR29184_1
   KEGG R04961; MetaNetX MNXR109252

27. Decanoyl-[acyl-carrier protein]:malonyl-[acyl-carrier-protein] C-acyltransferase (decarboxylating), EC 2.3.1.179, 2.3.1.41
   H+ + Decanoyl-ACP + Malonyl-acyl-carrierprotein- -> CO2 + 3-oxododecanoyl-acp + ACP  (cytosol)
   Genes: QQR28498_1 or QQR28501_1 or QQR29184_1
   KEGG R04963; MetaNetX MNXR109254

28. (3R)-3-Hydroxydodecanoyl-[acyl-carrier-protein]:NADP+ oxidoreductase, EC 2.3.1.86
   NADP + D-3-Hydroxydodecanoyl-[acp] <-> H+ + NADPH + 3-oxododecanoyl-acp  (cytosol)
   Genes: QQR29184_1 or QQR32060_1
   KEGG R04964; MetaNetX MNXR94942

29. Octanoyl-[acyl-carrier protein]:malonyl-CoA C-acyltransferase(decarboxylating, oxoacyl- and enoyl-reducing and thioester-hydrolysing), EC 2.3.1.86, 2.3.1.85
   H+ + NADPH + (2E)-Octenoyl-[acp] -> NADP + Octanoyl-ACP  (cytosol)
   Genes: QQR28500_1 or QQR29184_1
   KEGG R04959; MetaNetX MNXR109250

30. (3R)-3-Hydroxypalmitoyl-[acyl-carrier-protein] hydro-lyase, EC 2.3.1.86
   HMA <-> H2O + (2E)-Tetradecenoyl-[acp]  (cytosol)
   Genes: QQR29184_1
   KEGG R04568; MetaNetX MNXR94879

31. Tetradecanoyl-[acyl-carrier protein]:malonyl-CoA C-acyltransferase(decarboxylating, oxoacyl- and enoyl-reducing), EC 1.3.1.9
   H+ + NADH + (2E)-Tetradecenoyl-[acp] -> NAD + Myristoyl-ACP  (cytosol)
   Genes: QQR28500_1 or QQR29184_1
   KEGG R04966; MetaNetX MNXR109255

32. Tetradecanoyl-[acyl-carrier protein]:malonyl-[acyl-carrier-protein] C-acyltransferase (decarboxylating), EC 2.3.1.179, 2.3.1.41
   H+ + Myristoyl-ACP + Malonyl-acyl-carrierprotein- -> CO2 + 3-oxohexadecanoyl-acp + ACP  (cytosol)
   Genes: QQR28498_1 or QQR28501_1 or QQR29184_1
   KEGG R04968; MetaNetX MNXR109257

33. (3R)-3-Hydroxypalmitoyl-[acyl-carrier-protein]:NADP+ oxidoreductase, EC 2.3.1.86
   NADP + R-3-hydroxypalmitoyl-acyl-carrierprotein- <-> H+ + NADPH + 3-oxohexadecanoyl-acp  (cytosol)
   Genes: QQR29184_1 or QQR32060_1
   KEGG R04543; MetaNetX MNXR94946

34. (3R)-3-Hydroxybutanoyl-[acyl-carrier protein]:NADP+ oxidoreductase, EC 2.3.1.86
   NADP + (R)-3-Hydroxybutanoyl-[acyl-carrier protein] <-> H+ + NADPH + Acetoacetyl-ACP  (cytosol)
   Genes: QQR29184_1 or QQR32060_1
   KEGG R04533; MetaNetX MNXR94951

35. Dodecanoyl-[acyl-carrier protein]: malonyl-CoA C-acyltransferase(decarboxylating, oxoacyl- and enoyl-reducing and thioester-hydrolysing), EC 2.3.1.86, 2.3.1.85
   H+ + NADPH + (2E)-Dodecenoyl-[acp] -> NADP + Dodecanoyl-ACP  (cytosol)
   Genes: QQR28500_1 or QQR29184_1
   KEGG R04725; MetaNetX MNXR109081

36. acyl-[acyl-carrier-protein]:NAD+ oxidoreductase, EC 1.3.1.9
   H+ + NADH + trans-2,3-Dehydroacyl-[acyl-carrier protein] -> NAD + Acyl-[acyl-carrier protein]  (cytosol)
   Genes: QQR28500_1
   KEGG R01403; MetaNetX MNXR106970

37. Acyl-[acyl-carrier protein]:NADP+ oxidoreductase (A-specific), EC 1.3.1.10, 1.3.1.104, 1.3.1.39
   H+ + NADPH + trans-2,3-Dehydroacyl-[acyl-carrier protein] -> NADP + Acyl-[acyl-carrier protein]  (cytosol)
   Genes: QQR28500_1
   KEGG R01404; MetaNetX MNXR106971

38. (3R)-3-Hydroxypalmitoyl-[acyl-carrier protein] hydro-lyase, EC 4.2.1.59, 4.2.1.58, 4.2.1.60, 4.2.1.61
   R-3-hydroxypalmitoyl-acyl-carrierprotein- <-> H2O + 2-Hexadecenoyl-[acyl-carrier protein]  (cytosol)

39. rxn07579, EC 1.3.1.9
   H+ + NADH + (2E)-Octadecenoyl-[acp] -> NAD + Stearoyl-[acyl-carrier protein]  (cytosol)
   Genes: QQR28500_1
   KEGG R07765; MetaNetX MNXR111353

40. 3-oxoacyl-[acyl-carrier-protein] synthase (n-C12:1), EC 2.3.1.179, 2.3.1.41
   H+ + Malonyl-acyl-carrierprotein- + cis-dec-3-enoyl-[acyl-carrier protein] -> CO2 + ACP + 3-oxo-cis-dodec-5-enoyl-[acyl-carrier protein]  (cytosol)
   Genes: QQR28498_1

41. 3-oxoacyl-[acyl-carrier-protein] reductase (n-C12:1), EC 1.1.1.100
   H+ + NADPH + 3-oxo-cis-dodec-5-enoyl-[acyl-carrier protein] <-> NADP + (R)-3-hydroxy-cis-dodec-5-enoyl-[acyl-carrier protein]  (cytosol)
   Genes: QQR32060_1

42. 3-hydroxyacyl-[acyl-carrier-protein] dehydratase (n-C12:1), EC 4.2.1.59, 4.2.1.58, 4.2.1.60, 4.2.1.61
   (R)-3-hydroxy-cis-dodec-5-enoyl-[acyl-carrier protein] -> H2O + trans-3-cis-5-dodecenoyl-[acyl-carrier protein]  (cytosol)

43. enoyl-[acyl-carrier-protein] reductase (NADH) (n-C12:1), EC 1.3.1.9
   H+ + NADH + trans-3-cis-5-dodecenoyl-[acyl-carrier protein] <-> NAD + cis-dodec-5-enoyl-[acyl-carrier protein]  (cytosol)
   Genes: QQR28500_1

44. 3-oxoacyl-[acyl-carrier-protein] synthase (n-C14:1), EC 2.3.1.179, 2.3.1.41
   H+ + Malonyl-acyl-carrierprotein- + cis-dodec-5-enoyl-[acyl-carrier protein] -> CO2 + ACP + 3-oxo-cis-myristol-7-eoyl-[acyl-carrier protein]  (cytosol)
   Genes: QQR28498_1

45. 3-oxoacyl-[acyl-carrier-protein] reductase (n-C14:1), EC 1.1.1.100
   H+ + NADPH + 3-oxo-cis-myristol-7-eoyl-[acyl-carrier protein] <-> NADP + (R)-3-hydroxy-cis-myristol-7-eoyl-[acyl-carrier protein]  (cytosol)
   Genes: QQR32060_1

46. 3-hydroxyacyl-[acyl-carrier-protein] dehydratase (n-C14:1), EC 4.2.1.59, 4.2.1.58, 4.2.1.60, 4.2.1.61
   (R)-3-hydroxy-cis-myristol-7-eoyl-[acyl-carrier protein] -> H2O + trans-3-cis-7-myristoleoyl-[acyl-carrier protein]  (cytosol)

47. enoyl-[acyl-carrier-protein] reductase (NADH) (n-C14:1), EC 1.3.1.9
   H+ + NADH + trans-3-cis-7-myristoleoyl-[acyl-carrier protein] <-> NAD + Tetradecenoyl-ACP  (cytosol)
   Genes: QQR28500_1

48. 3-oxoacyl-[acyl-carrier-protein] synthase (n-C16:1), EC 2.3.1.179, 2.3.1.41
   H+ + Malonyl-acyl-carrierprotein- + Tetradecenoyl-ACP -> CO2 + ACP + 3-oxo-cis-palm-9-eoyl-[acyl-carrier protein]  (cytosol)
   Genes: QQR28498_1

49. 3-oxoacyl-[acyl-carrier-protein] reductase (n-C16:1), EC 1.1.1.100
   H+ + NADPH + 3-oxo-cis-palm-9-eoyl-[acyl-carrier protein] <-> NADP + (R)-3-hydroxy-cis-palm-9-eoyl-[acyl-carrier protein]  (cytosol)
   Genes: QQR32060_1

50. 3-hydroxyacyl-[acyl-carrier-protein] dehydratase (n-C16:1), EC 4.2.1.59, 4.2.1.58, 4.2.1.60, 4.2.1.61
   (R)-3-hydroxy-cis-palm-9-eoyl-[acyl-carrier protein] -> H2O + trans-3-cis-9-palmitoleoyl-[acyl-carrier protein]  (cytosol)

51. enoyl-[acyl-carrier-protein] reductase (NADH) (n-C16:1), EC 1.3.1.9
   H+ + NADH + trans-3-cis-9-palmitoleoyl-[acyl-carrier protein] <-> NAD + Hexadecenoyl-ACP  (cytosol)
   Genes: QQR28500_1

52. 3-oxoacyl-[acyl-carrier-protein] synthase (n-C18:1), EC 2.3.1.179, 2.3.1.41
   H+ + Malonyl-acyl-carrierprotein- + Hexadecenoyl-ACP -> CO2 + ACP + 3-oxo-cis-vacc-11-enoyl-[acyl-carrier protein]  (cytosol)
   Genes: QQR28498_1

53. 3-oxoacyl-[acyl-carrier-protein] reductase (n-C18:1), EC 1.1.1.100
   H+ + NADPH + 3-oxo-cis-vacc-11-enoyl-[acyl-carrier protein] <-> NADP + (R)-3-hydroxy-cis-vacc-11-enoyl-[acyl-carrier protein]  (cytosol)
   Genes: QQR32060_1

54. 3-hydroxyacyl-[acyl-carrier-protein] dehydratase (n-C18:1), EC 4.2.1.59, 4.2.1.58, 4.2.1.60, 4.2.1.61
   (R)-3-hydroxy-cis-vacc-11-enoyl-[acyl-carrier protein] -> H2O + trans-3-cis-11-vacceoyl-[acyl-carrier protein]  (cytosol)

55. enoyl-[acyl-carrier-protein] reductase (NADH) (n-C18:1), EC 1.3.1.9
   H+ + NADH + trans-3-cis-11-vacceoyl-[acyl-carrier protein] <-> NAD + Octadecenoyl-ACP  (cytosol)
   Genes: QQR28500_1

56. b-ketoacyl synthetase (Iso-C14:0), EC 2.3.1.179, 2.3.1.41
   12 H+ + 8 NADPH + 4 Malonyl-acyl-carrierprotein- + Iso-C6:0 ACP -> 4 CO2 + 4 H2O + 8 NADP + 4 ACP + Iso-C14:0 ACP  (cytosol)
   Genes: QQR28498_1

57. b-ketoacyl synthetase (Iso-C15:0), EC 2.3.1.179, 2.3.1.41
   12 H+ + 8 NADPH + 4 Malonyl-acyl-carrierprotein- + Iso-C7:0 ACP -> 4 CO2 + 4 H2O + 8 NADP + 4 ACP + iso-C15:0 ACP  (cytosol)
   Genes: QQR28498_1

58. b-ketoacyl synthetase (C15:0), EC 2.3.1.179, 2.3.1.41
   15 H+ + 10 NADPH + 5 Malonyl-acyl-carrierprotein- + Fatty Acid (n-C5:0 ACP) -> 5 CO2 + 5 H2O + 10 NADP + 5 ACP + pentadecanoyl-ACP (n-C15:0ACP)  (cytosol)
   Genes: QQR28498_1

59. b-ketoacyl synthetase (Iso-C16:0), EC 2.3.1.179, 2.3.1.41
   15 H+ + 10 NADPH + 5 Malonyl-acyl-carrierprotein- + Iso-C6:0 ACP -> 5 CO2 + 5 H2O + 10 NADP + 5 ACP + Iso-C16:0 ACP  (cytosol)
   Genes: QQR28498_1

60. b-ketoacyl synthetase (C17:0), EC 2.3.1.179, 2.3.1.41
   18 H+ + 12 NADPH + 6 Malonyl-acyl-carrierprotein- + Fatty Acid (n-C5:0 ACP) -> 6 CO2 + 6 H2O + 12 NADP + 6 ACP + heptadecanoyl-ACP (n-C17:0ACP)  (cytosol)
   Genes: QQR28498_1

61. MALONYL-ACPDECARBOX-RXN, EC 2.3.1.179, 2.3.1.41
   H+ + Malonyl-acyl-carrierprotein- -> CO2 + Acetyl-ACP  (cytosol)
   Genes: QQR28498_1

62. Acyl-[acyl-carrier-protein]:malonyl-[acyl-carrier-protein] C-acyltransferase (decarboxylating), EC 2.3.1.179, 2.3.1.41
   H+ + Malonyl-acyl-carrierprotein- + Acetyl-ACP -> CO2 + Acetoacetyl-ACP + ACP  (cytosol)
   Genes: QQR28498_1 or QQR28501_1 or QQR29184_1
   KEGG R04355; MetaNetX MNXR100912

Subsystem: fatty acid elongation -- saturated